One subsystem of bin1_SPAdes_re-assembly_contigs.fa_assembly.RAST.mdl (vicru93/Community-scale-metabolic-modelling-in-AD), a genome-scale metabolic model of an organism or community that the file does not name: 6 reactions and 8 genes.
The model file names no subsystems; reactions are grouped by the subsystem or pathway that their identifiers have in BiGG, VMH, KEGG or MetaCyc, so a group may be only a fragment of its pathway.

reaction | equation | compartment | EC | gene rule | PMID
UDP-N-acetylmuramate:NADP+ oxidoreductase | NADP + UDP-MurNAc <=> NADPH + H+ + UDP-N-acetylglucosamine enolpyruvate | cytosol | 1.3.1.98, 1.1.1.158 | (bin1_SPAdes_re-assembly_contigs.fa_assembly.RAST.CDS.418_mRNA and bin1_SPAdes_re-assembly_contigs.fa_assembly.RAST.CDS.418) or bin1_SPAdes_re-assembly_contigs.fa_assembly.RAST.CDS.418 | -
Acetyl-CoA:D-glucosamine-1-phosphate N-acetyltransferase | Acetyl-CoA + D-Glucosamine1-phosphate => CoA + H+ + N-Acetyl-D-glucosamine1-phosphate | cytosol | 2.3.1.157 | bin1_SPAdes_re-assembly_contigs.fa_assembly.RAST.CDS.784 | -
UTP:N-acetyl-alpha-D-glucosamine-1-phosphate uridylyltransferase | UTP + N-Acetyl-D-glucosamine1-phosphate => PPi + UDP-N-acetylglucosamine | cytosol | 2.7.7.23 | bin1_SPAdes_re-assembly_contigs.fa_assembly.RAST.CDS.784 | -
Phosphoenolpyruvate:UDP-N-acetyl-D-glucosamine 1-carboxyvinyl-transferase | UDP-N-acetylglucosamine + Phosphoenolpyruvate => Phosphate + UDP-N-acetylglucosamine enolpyruvate | cytosol | 2.5.1.7 | bin1_SPAdes_re-assembly_contigs.fa_assembly.RAST.CDS.1350 and bin1_SPAdes_re-assembly_contigs.fa_assembly.RAST.CDS.1350_mRNA | -
N-acetyl-D-glucosamine 2-epimerase | N-Acetyl-D-glucosamine <=> N-Acetyl-D-mannosamine | cytosol | 5.1.3.8, 2.7.1.59 | bin1_SPAdes_re-assembly_contigs.fa_assembly.RAST.CDS.1098_mRNA and bin1_SPAdes_re-assembly_contigs.fa_assembly.RAST.CDS.1098 | -
D-Glucosamine 1-phosphate 1,6-phosphomutase | D-Glucosamine1-phosphate <=> D-Glucosamine phosphate | cytosol | 5.4.2.10 | bin1_SPAdes_re-assembly_contigs.fa_assembly.RAST.CDS.1069 | -

Subsystem: Amino sugar and nucleotide sugar metabolism